alpha-Linolenic acid metabolism in Syntrophus aciditrophicus (strain SB)
Subsystem of Path2Models BMID000000140241, a genome-scale metabolic model of Syntrophus aciditrophicus (strain SB). It holds 7 reactions and 5 genes.
The model assigns no subsystems; reactions are grouped by the KEGG pathway of their KEGG reaction, so a group may be only a fragment of its pathway. Arrows are two-way because the pipeline did not curate directions.

1. R07897 (MNXR17656_i), EC 4.2.1.17, 4.2.1.74
   H2O + OPC4-trans-2-enoyl-CoA <=> OPC4-3-hydroxyacyl-CoA  (intracellular)
   Genes: MetaCyc_GHXT_1961_MONOMER or MetaCyc_GHXT_3075_MONOMER or MetaCyc_GHXT_3076_MONOMER

2. R07898 (MNXR17657_i), EC 1.1.1.211, 1.1.1.35
   H(+) + NADH(2-) + OPC4-3-ketoacyl-CoA <=> OPC4-3-hydroxyacyl-CoA + NAD(+)  (intracellular)
   Genes: MetaCyc_GHXT_1960_MONOMER

3. R07890 (MNXR17649_i), EC 1.1.1.211, 1.1.1.35
   H(+) + NADH(2-) + OPC8-3-ketoacyl-CoA <=> OPC8-3-hydroxyacyl-CoA + NAD(+)  (intracellular)
   Genes: MetaCyc_GHXT_1960_MONOMER

4. R07889 (MNXR17648_i), EC 4.2.1.17, 4.2.1.74
   H2O + OPC8-trans-2-enoyl-CoA <=> OPC8-3-hydroxyacyl-CoA  (intracellular)
   Genes: MetaCyc_GHXT_1961_MONOMER or MetaCyc_GHXT_3075_MONOMER or MetaCyc_GHXT_3076_MONOMER

5. R07894 (MNXR17653_i), EC 1.1.1.211, 1.1.1.35
   H(+) + NADH(2-) + OPC6-3-ketoacyl-CoA <=> OPC6-3-hydroxyacyl-CoA + NAD(+)  (intracellular)
   Genes: MetaCyc_GHXT_1960_MONOMER

6. R07893 (MNXR17652_i), EC 4.2.1.17, 4.2.1.74
   H2O + OPC6-trans-2-enoyl-CoA <=> OPC6-3-hydroxyacyl-CoA  (intracellular)
   Genes: MetaCyc_GHXT_1961_MONOMER or MetaCyc_GHXT_3075_MONOMER or MetaCyc_GHXT_3076_MONOMER

7. R07902 (MNXR60559_i), EC 3.1.2.20, 3.2.1.-
   H2O + jasmonoyl-CoA <=> H(+) + CoA + (+)-7-iso-jasmonate  (intracellular)
   Genes: MetaCyc_GHXT_1886_MONOMER